One subsystem of MTB_iSM810_COBRA (erolkavvas/iEK1011_materials), a genome-scale metabolic model of Mycobacterium tuberculosis H37Rv: 25 reactions and 26 genes.
The model file names no subsystems; reactions are grouped by the subsystem or pathway that their identifiers have in BiGG, VMH, KEGG or MetaCyc, so a group may be only a fragment of its pathway.

1. iNJ661_DESAT18
   H + NADPH + O2 + OCTADECANOYL_COA => NADP + 9_OCTADECENOYL_COA  (cytosol)
   Genes: desA2 or desA1

2. iNJ661_MYC1CYC1
   SAM + alpha meroacid ACP => H + SAH + cyclopropanated alpha meroacid ACP (1 cyclopropane ring)  (cytosol)
   Genes: pcaA

3. iNJ661_MYC1CYC2
   SAM + methoxy meroacid ACP => H + SAH + cyclopropanated methyl hydroxy keto meroacid ACP (1 cyclopropane ring)  (cytosol)
   Genes: pcaA

4. iNJ661_MYC1CYC3
   SAM + keto meroacid ACP => H + SAH + cyclopropanated keto-meroacid ACP (1 cyclopropane ring)  (cytosol)
   Genes: pcaA

5. iNJ661_MYCTR
   NADP + MYCOTHIOL <=> H + NADPH + MYCOTHIOL_S_CONJUGATE  (cytosol)
   Genes: mtr

6. 3B-HydroxysteroidDehydrogenase
   H + NAD + Cholesterol => NADH + Cholest-4-en-3-one  (cytosol)
   Genes: Rv1106c

7. Cholesterol_Cyp125
   Cholest-4-en-3-one => 3-oxocholest-4-en-26-oic acid  (cytosol)
   Genes: cyp125 or cyp142

8. Cholesterol_FadD
   ATP + 2 H + COA + 3-oxocholest-4-en-26-oic acid => ADP + 2 PPi + 3-oxocholest-4-en-26-oyl_COA  (cytosol)
   Genes: fadD19 or fadD36

9. Cholesterol_FadE
   FAD + 3-oxocholest-4-en-26-oyl_COA => FADH2 + 3-oxocholest-4,24-dien-26-oyl_COA  (cytosol)
   Genes: fadE5 or fadE25 or fadE28 or fadE29 or fadE30 or fadE32 or fadE33 or fadE34

10. Cholesterol_echA
   3-oxocholest-4,24-dien-26-oyl_COA => 24-hydroxy-3-oxocholest-4-en-26-oyl_COA  (cytosol)
   Genes: echA9 or Rv3538

11. Cholesterol_fadB
   NAD + 24-hydroxy-3-oxocholest-4-en-26-oyl_COA => H + NADH + 3,24-dioxocholest-4-en-26-oyl_COA  (cytosol)
   Genes: fadB

12. Chol_fadA5
   COA + 3,24-dioxocholest-4-en-26-oyl_COA => PROPIONYLCOA + 3-oxochol-4-en-24-oyl_COA  (cytosol)
   Genes: fadA5

13. Chol_fadE
   FAD + 3-oxochol-4-en-24-oyl_COA => FADH2 + 3-oxochol-4,22-dien-24-oyl_COA  (cytosol)
   Genes: fadE5 or fadE25 or fadE28 or fadE29 or fadE30 or fadE32 or fadE33 or fadE34

14. Chol_echA
   3-oxochol-4,22-dien-24-oyl_COA => 22-hydroxy-3-oxochol-4-en-24-oyl_COA  (cytosol)
   Genes: echA9 or Rv3538

15. Chol_fadB
   NAD + 22-hydroxy-3-oxochol-4-en-24-oyl_COA => H + NADH + 22,3-dioxochol-4-en-24-oyl_COA  (cytosol)
   Genes: fadB

16. Bisnorchol_fadA5
   COA + 22,3-dioxochol-4-en-24-oyl_COA => ACCOA + 3-oxo-23,24-bisnorchol-4-en-22-oyl_COA  (cytosol)
   Genes: fadA5

17. Bisnorchol_fadE
   FAD + 3-oxo-23,24-bisnorchol-4-en-22-oyl_COA => FADH2 + 3-oxo-23,24-bisnorchol-4,17(20)-dien-22-oyl_COA  (cytosol)
   Genes: fadE28 and fadE29

18. Bisnorchol_MaoC
   3-oxo-23,24-bisnorchol-4,17(20)-dien-22-oyl_COA => 3-oxo-23,24-bisnorchol-4-en-17-ol-22-oyl_COA  (cytosol)
   Genes: Rv3541c or Rv3542c

19. Bisnorchol_Ltp2
   3-oxo-23,24-bisnorchol-4-en-17-ol-22-oyl_COA => PROPIONYLCOA + 4ADSD  (cytosol)
   Genes: ltp2

20. R-c12-enoyl-CoAhydratase
   DODECENOYL_COA => HYDROXYDODECANOYL_COA  (cytosol)
   Genes: htdY

21. R-c12-enoyl-CoAdehydratase
   HYDROXYDODECANOYL_COA => DODECENOYL_COA  (cytosol)
   Genes: htdY and inhA

22. R-c14-enoyl-CoAhydratase
   TETRADECENOYL_COA => HYDROXYTETRADECANOYL_COA  (cytosol)
   Genes: htdY

23. R-c14-enoyl-CoAdehydratase
   HYDROXYTETRADECANOYL_COA => TETRADECENOYL_COA  (cytosol)
   Genes: htdY and inhA

24. R-c16-enoyl-CoAhydratase
   HEXADECENOYL_COA => HYDROXYHEXADECANOYL_COA  (cytosol)
   Genes: htdY

25. R-c16-enoyl-CoAdehydratase
   HYDROXYHEXADECANOYL_COA => HEXADECENOYL_COA  (cytosol)
   Genes: htdY and inhA

Genes: desA2, desA1, pcaA, mtr, Rv1106c, htdY, inhA, cyp125, cyp142, fadD19, fadD36, fadE5, fadE25, fadE28, fadE29, fadE30, fadE32, fadE33, fadE34, echA9, Rv3538, fadB, fadA5, Rv3541c, Rv3542c, ltp2

Subsystem: Fatty Acid Metabolism